# Cardiolipin Biosynthesis CL(16:1(9Z)/16:0/18:1(11Z)/18:1(11Z)) (SMP0077700, PW078716)

Organism: Bos taurus
Category: Metabolic

## Summary
Cardiolipin (CL) is an important component of the inner mitochondrial membrane where it constitutes about 20% of the total lipid composition. It is essential for the optimal function of numerous enzymes that are involved in mitochondrial energy metabolism. (Wikipedia) Cardiolipin biosynthesis occurs mainly in the mitochondria, but there also exists an alternative synthesis route for CDP-diacylglycerol that takes place in the endoplasmic reticulum. This second route may supplement this pathway. All membrane-localized enzymes are coloured dark green in the image. First, dihydroxyacetone phosphate (or glycerone phosphate) from glycolysis is used by the cytosolic enzyme glycerol-3-phosphate dehydrogenase [NAD(+)] to synthesize sn-glycerol 3-phosphate. Second, the mitochondrial outer membrane enzyme glycerol-3-phosphate acyltransferase esterifies an acyl-group to the sn-1 position of sn-glycerol 3-phosphate to form 1-acyl-sn-glycerol 3-phosphate (lysophosphatidic acid or LPA). Third, the enzyme 1-acyl-sn-glycerol-3-phosphate acyltransferase converts LPA into phosphatidic acid (PA or 1,2-diacyl-sn-glycerol 3-phosphate) by esterifying an acyl-group to the sn-2 position of the glycerol backbone. PA is then transferred to the inner mitochondrial membrane to continue cardiolipin synthesis. Fourth, magnesium-dependent phosphatidate cytidylyltransferase catalyzes the conversion of PA into CDP-diacylglycerol. Fifth, CDP-diacylglycerol--glycerol-3-phosphate 3-phosphatidyltransferase synthesizes phosphatidylglycerophosphate (PGP). Sixth, phosphatidylglycerophosphatase and protein-tyrosine phosphatase dephosphorylates PGP to form phosphatidylglycerol (PG). Last, cardiolipin synthase catalyzes the synthesis of cardiolipin by transferring a phosphatidyl group from a second CDP-diacylglycerol to PG. It requires a divalent metal cation cofactor.

## Proteins
Glycerol-3-phosphate dehydrogenase [NAD(+)], cytoplasmic (GPD1, Q5EA88); Phosphatidate cytidylyltransferase 2 (CDS2, A0JNC1); Dihydroxyacetone phosphate acyltransferase (GNPAT, A4IF87); CDP-diacylglycerol--glycerol-3-phosphate 3-phosphatidyltransferase, mitochondrial (PGS1, Q2KJ28); CRLS1 protein (CRLS1, A5PJS7); Protein tyrosine phosphatase, mitochondrial 1 (PTPMT1, Q2NKZ7); 1-acyl-sn-glycerol-3-phosphate acyltransferase delta (AGPAT4, Q5E9R2)

## Metabolites
CDP-DG(16:1(9Z)/16:0); CDP-DG(18:1(11Z)/18:1(11Z)); CL(16:1(9Z)/16:0/18:1(11Z)/18:1(11Z)); Coenzyme A; Cytidine monophosphate; Cytidine triphosphate; Dihydroxyacetone phosphate; Glycerol 3-phosphate; Hydrogen Ion; LPA(16:1(9Z)/0:0); NAD; NADH; PA(16:1(9Z)/16:0); PG(16:1(9Z)/16:0); PGP(16:1(9Z)/16:0); Palmitoleyl-CoA; Palmityl-CoA; Phosphate; Pyrophosphate; Water

## Reactions
1. NADH + Dihydroxyacetone phosphate + Hydrogen Ion => NAD + Glycerol 3-phosphate; catalysed by Glycerol-3-phosphate dehydrogenase [NAD(+)], cytoplasmic (GPD1)
2. Palmitoleyl-CoA + Glycerol 3-phosphate => Coenzyme A + LPA(16:1(9Z)/0:0); catalysed by Dihydroxyacetone phosphate acyltransferase (GNPAT)
3. LPA(16:1(9Z)/0:0) + Palmityl-CoA => Coenzyme A + PA(16:1(9Z)/16:0); catalysed by 1-acyl-sn-glycerol-3-phosphate acyltransferase delta (AGPAT4)
4. Transport: PA(16:1(9Z)/16:0) [Mitochondrial Outer Membrane] => PA(16:1(9Z)/16:0) [Mitochondrial Inner Membrane]
5. Cytidine triphosphate + PA(16:1(9Z)/16:0) => CDP-DG(16:1(9Z)/16:0) + Pyrophosphate; catalysed by Phosphatidate cytidylyltransferase 2 (CDS2); EC 2.7.7.41
6. CDP-DG(16:1(9Z)/16:0) + Glycerol 3-phosphate => Cytidine monophosphate + PGP(16:1(9Z)/16:0); catalysed by CDP-diacylglycerol--glycerol-3-phosphate 3-phosphatidyltransferase, mitochondrial (PGS1); EC 2.7.8.5
7. PGP(16:1(9Z)/16:0) + Water => PG(16:1(9Z)/16:0) + Phosphate; catalysed by Protein tyrosine phosphatase, mitochondrial 1 (PTPMT1)
8. PG(16:1(9Z)/16:0) + CDP-DG(18:1(11Z)/18:1(11Z)) => Cytidine monophosphate + CL(16:1(9Z)/16:0/18:1(11Z)/18:1(11Z)); catalysed by CRLS1 protein (CRLS1)

## Linked pathways
Glycolysis via Dihydroxyacetone phosphate